One subsystem of blankName (saracardoso/Metabolic_Models), a genome-scale metabolic model of Homo sapiens: 8 reactions and 7 genes.

reaction | equation | compartment | EC | gene rule | PMID
MAR03027 | L-carnitine [cytosol] + malonyl-carnitin [peroxisome] <=> L-carnitine [peroxisome] + malonyl-carnitin [cytosol] | several | - | - | 14598172, 18406340, 6361812, 8132483, 1735445, 1988962, 2351134, 2355017, 7892212
MAR03028 | CoA + malonyl-carnitin <=> L-carnitine + malonyl-CoA | peroxisome | 2.3.1.21 | CPT1A or CPT1C or CPT1B | 1735445, 1988962, 2355017, 6361812, 7892212
MAR03029 | L-carnitine [cytosol] + O-acetylcarnitine [peroxisome] <=> L-carnitine [peroxisome] + O-acetylcarnitine [cytosol] | several | - | CRAT | 14598172, 1735445, 18406340, 1988962, 2351134, 2355017, 6361812, 7892212, 8132483
MAR03030 | CoA + O-acetylcarnitine <=> acetyl-CoA + L-carnitine | peroxisome | 2.3.1.7 | CRAT | 2351134, 12562770, 14598172, 2351134, 6361812, 8132483
MAR03033 | L-carnitine [cytosol] + L-octanoylcarnitine [peroxisome] <=> L-carnitine [peroxisome] + L-octanoylcarnitine [cytosol] | several | - | SLC25A20 or SLC25A29 | 14598172, 18406340, 6361812, 8132483, 1735445, 1988962, 2351134, 2355017, 7892212
MAR03034 | CoA + L-octanoylcarnitine <=> L-carnitine + octanoyl-CoA | peroxisome | 2.3.1.137 | CROT | 1735445, 1988962, 2355017, 6361812, 7892212
MAR03035 | L-carnitine [cytosol] + O-propanoylcarnitine [peroxisome] <=> L-carnitine [peroxisome] + O-propanoylcarnitine [cytosol] | several | - | SLC25A20 or SLC25A29 | -
MAR03037 | CoA + O-propanoylcarnitine <=> L-carnitine + propanoyl-CoA | peroxisome | 2.3.1.137 | CRAT | 2351134, 12562770

Genes: CPT1A, CPT1C, CPT1B, CRAT, SLC25A20, SLC25A29, CROT

Subsystem: Carnitine shuttle (peroxisomal)